Pathway: Microbial metabolism in diverse environments - Nitratidesulfovibrio vulgaris RCH1
KEGG pathway dvg01120
Organism: Nitratidesulfovibrio vulgaris RCH1 (Prokaryotes > Bacteria > Thermodesulfobacteriota > Nitratidesulfovibrio)
Projected from a reference pathway through KEGG orthologs, so not all of it need apply to this organism.
Class: Pathway map

[Pentose phosphate pathway, non-oxidative phase, fructose-6P => ribose-5P (module M00007, complete in this genome)]
(1) D-Fructose 6-phosphate + D-Glyceraldehyde 3-phosphate <=> D-Erythrose 4-phosphate + D-Xylulose 5-phosphate (R01067, EC 2.2.1.1). Catalysed by transketolase: Deval_2334.
(2) D-Erythrose 4-phosphate + D-Fructose 6-phosphate <=> Sedoheptulose 7-phosphate + D-Glyceraldehyde 3-phosphate. Sedoheptulose 7-phosphate + D-Glyceraldehyde 3-phosphate <=> D-Erythrose 4-phosphate + D-Fructose 6-phosphate (R08575, EC 2.2.1.2). Catalysed by transaldolase: Deval_1633.
(3) Sedoheptulose 7-phosphate + D-Glyceraldehyde 3-phosphate <=> D-Ribose 5-phosphate + D-Xylulose 5-phosphate (R01641, EC 2.2.1.1). Catalysed by transketolase: Deval_2334.
(4) D-Xylulose 5-phosphate <=> D-Ribulose 5-phosphate. D-Ribulose 5-phosphate <=> D-Xylulose 5-phosphate (R01529, EC 5.1.3.1). Catalysed by ribulose-phosphate 3-epimerase: Deval_2335.
(5) D-Ribulose 5-phosphate <=> D-Ribose 5-phosphate. D-Ribose 5-phosphate <=> D-Ribulose 5-phosphate (R01056, EC 5.3.1.6). Catalysed by ribose 5-phosphate isomerase B: Deval_1713.

[Dissimilatory sulfate reduction, sulfate => H2S (module M00596, complete in this genome)]
(1) Sulfate <=> Adenylyl sulfate. ATP + Sulfate <=> Diphosphate + Adenylyl sulfate (R00529, EC 2.7.7.4). Catalysed by sulfate adenylyltransferase: Deval_1193.
(2) Adenylyl sulfate <=> Sulfite. AMP + Sulfite + FAD <=> Adenylyl sulfate + FADH2 (R08553, EC 1.8.99.2). Catalysed by adenylylsulfate reductase, subunit A: Deval_0777; adenylylsulfate reductase, subunit B: Deval_0776.
(3) Sulfite <=> Protein-trisulfide. Protein-trisulfide + NAD+ + 3 H2O <=> Protein dithiol + Sulfite + NADH + H+ (R00861, EC 1.8.1.22). Catalysed by dissimilatory sulfite reductase alpha subunit: Deval_0364; dissimilatory sulfite reductase beta subunit: Deval_0365.
(4) Protein-trisulfide <=> Hydrogen sulfide. Hydrogen sulfide + Protein dithiol + 2 p-Benzoquinone <=> Protein-trisulfide + 2 Hydroquinone (R13227, EC 1.8.5.10). Catalysed by [DsrC]-trisulfide reductase subunit M: Deval_1189; [DsrC]-trisulfide reductase subunit K: Deval_1188; [DsrC]-trisulfide reductase subunit O: Deval_1186; [DsrC]-trisulfide reductase subunit P: Deval_1185.

[Phosphate acetyltransferase-acetate kinase pathway, acetyl-CoA => acetate (module M00579, complete in this genome)]
(1) Acetyl-CoA <=> Acetyl phosphate. Acetyl-CoA + Orthophosphate <=> CoA + Acetyl phosphate (R00230, EC 2.3.1.8). Catalysed by phosphate acetyltransferase: Deval_2800.
(2) Acetyl phosphate <=> Acetate. ATP + Acetate <=> ADP + Acetyl phosphate (R00315, EC 2.7.2.1). Catalysed by acetate kinase: Deval_2801.

[Reductive citrate cycle (Arnon-Buchanan cycle) (module M00173, partly present)]
(1) Acetyl-CoA <=> Pyruvate. 2 Reduced ferredoxin + Acetyl-CoA + CO2 + 2 H+ <=> 2 Oxidized ferredoxin + Pyruvate + CoA (R01196, EC 1.2.7.1, 1.2.7.11). Catalysed by 2-oxoglutarate/2-oxoacid ferredoxin oxidoreductase subunit alpha: Deval_1366, Deval_1725, Deval_3090; 2-oxoglutarate/2-oxoacid ferredoxin oxidoreductase subunit beta: Deval_1365, Deval_1724, Deval_3089; pyruvate-ferredoxin/flavodoxin oxidoreductase: Deval_2796. Alternatively: Pyruvate + CoA + Oxidized flavodoxin <=> Acetyl-CoA + CO2 + Reduced flavodoxin (R10866, EC 1.2.8.1). Catalysed by pyruvate-ferredoxin/flavodoxin oxidoreductase: Deval_2796.
(2) Pyruvate <=> Phosphoenolpyruvate. ATP + Pyruvate + H2O <=> AMP + Phosphoenolpyruvate + Orthophosphate (R00199, EC 2.7.9.2). Catalysed by pyruvate, water dikinase: Deval_0177, Deval_0220, Deval_1472, Deval_2530, Deval_2970, Deval_2993.
(3) Phosphoenolpyruvate <=> Oxaloacetate. Reaction R00345. No gene is listed for this step.
Alternative to steps 2-3: Pyruvate <=> Oxaloacetate. ATP + Pyruvate + HCO3- <=> ADP + Orthophosphate + Oxaloacetate (R00344, EC 6.4.1.1). Catalysed by pyruvate carboxylase: Deval_1471.
(4) Oxaloacetate <=> (S)-Malate. Reaction R00342. No gene is listed for this step.
(5) (S)-Malate <=> Fumarate. (S)-Malate <=> Fumarate + H2O (R01082, EC 4.2.1.2). Catalysed by fumarate hydratase subunit alpha: Deval_3019; fumarate hydratase subunit beta: Deval_3020; fumarate hydratase, class II: Deval_0108.
(6) Fumarate <=> Succinate. Quinone + Succinate <=> Hydroquinone + Fumarate (R02164, EC 1.3.5.1). Catalysed by succinate dehydrogenase flavoprotein subunit: Deval_3017; succinate dehydrogenase iron-sulfur subunit: Deval_2466; succinate dehydrogenase iron-sulfur subunit: Deval_3018; succinate dehydrogenase subunit C: Deval_3016.
(7) Succinate <=> Succinyl-CoA. ATP + Succinate + CoA <=> ADP + Orthophosphate + Succinyl-CoA (R00405, EC 6.2.1.5). Catalysed by succinyl-CoA synthetase alpha subunit: Deval_1986.
(8) Succinyl-CoA <=> 2-Oxoglutarate. 2 Reduced ferredoxin + Succinyl-CoA + CO2 + 2 H+ <=> 2 Oxidized ferredoxin + 2-Oxoglutarate + CoA (R01197, EC 1.2.7.11, 1.2.7.3). Catalysed by 2-oxoglutarate/2-oxoacid ferredoxin oxidoreductase subunit alpha: Deval_1366, Deval_1725, Deval_3090; 2-oxoglutarate/2-oxoacid ferredoxin oxidoreductase subunit beta: Deval_1365, Deval_1724, Deval_3089; 2-oxoglutarate ferredoxin oxidoreductase subunit delta: Deval_1367, Deval_3091; 2-oxoglutarate ferredoxin oxidoreductase subunit gamma: Deval_1364, Deval_3088.
(9) 2-Oxoglutarate <=> Isocitrate. Isocitrate + NADP+ <=> 2-Oxoglutarate + CO2 + NADPH + H+ (R00267, EC 1.1.1.42). Catalysed by isocitrate dehydrogenase: Deval_0435.
(10) Isocitrate <=> cis-Aconitate. Isocitrate <=> cis-Aconitate + H2O (R01900, EC 4.2.1.3). Catalysed by aconitate hydratase: Deval_0982.
(11) cis-Aconitate <=> Citrate. Citrate <=> cis-Aconitate + H2O (R01325, EC 4.2.1.3). Catalysed by aconitate hydratase: Deval_0982.
(12) Citrate <=> (3S)-Citryl-CoA. Reaction R01322. No gene is listed for this step.
(13) (3S)-Citryl-CoA <=> Oxaloacetate + Acetyl-CoA. Reaction R00354. No gene is listed for this step.

[Reductive pentose phosphate cycle (Calvin cycle) (module M00165, partly present)]
(1) CO2 + D-Ribulose 1,5-bisphosphate <=> 3-Phospho-D-glycerate. Reaction R00024. No gene is listed for this step.
(2) 3-Phospho-D-glycerate <=> 3-Phospho-D-glyceroyl phosphate. ATP + 3-Phospho-D-glycerate <=> ADP + 3-Phospho-D-glyceroyl phosphate (R01512, EC 2.7.2.3). Catalysed by phosphoglycerate kinase: Deval_2333.
(3) 3-Phospho-D-glyceroyl phosphate <=> D-Glyceraldehyde 3-phosphate. D-Glyceraldehyde 3-phosphate + Orthophosphate + NAD+ <=> 3-Phospho-D-glyceroyl phosphate + NADH + H+ (R01061, EC 1.2.1.12). Catalysed by glyceraldehyde 3-phosphate dehydrogenase (phosphorylating): Deval_0517, Deval_1993.
(4) D-Glyceraldehyde 3-phosphate <=> Glycerone phosphate (R01015, EC 5.3.1.1). Catalysed by triosephosphate isomerase (TIM): Deval_1615.
(5) D-Glyceraldehyde 3-phosphate + Glycerone phosphate <=> D-Fructose 1,6-bisphosphate. D-Fructose 1,6-bisphosphate <=> Glycerone phosphate + D-Glyceraldehyde 3-phosphate (R01068, EC 4.1.2.13). Catalysed by fructose-bisphosphate aldolase, class II: Deval_1992; fructose-bisphosphate aldolase / 2-amino-3,7-dideoxy-D-threo-hept-6-ulosonate synthase: Deval_0421.
(6) D-Fructose 1,6-bisphosphate <=> D-Fructose 6-phosphate. D-Fructose 1,6-bisphosphate + H2O <=> D-Fructose 6-phosphate + Orthophosphate (R00762, EC 3.1.3.11). Catalysed by fructose-1,6-bisphosphatase II: Deval_1755; fructose-1,6-bisphosphatase I: Deval_1464.
(7) D-Fructose 6-phosphate + D-Glyceraldehyde 3-phosphate <=> D-Erythrose 4-phosphate + D-Xylulose 5-phosphate. Reaction R01067 (Deval_2334), as in step 1 of module M00007.
(8) D-Erythrose 4-phosphate + Glycerone phosphate <=> Sedoheptulose 1,7-bisphosphate. Sedoheptulose 1,7-bisphosphate <=> Glycerone phosphate + D-Erythrose 4-phosphate (R01829, EC 4.1.2.13). Catalysed by fructose-bisphosphate aldolase, class II: Deval_1992.
(9) From the product of step 7: D-Erythrose 4-phosphate + D-Fructose 6-phosphate <=> Sedoheptulose 7-phosphate + D-Glyceraldehyde 3-phosphate. Reaction R08575 (Deval_1633), as in step 2 of module M00007.
(10) From the product of step 8: Sedoheptulose 1,7-bisphosphate <=> Sedoheptulose 7-phosphate. Reaction R01845. No gene is listed for this step.
(11) Sedoheptulose 7-phosphate + D-Glyceraldehyde 3-phosphate <=> D-Ribose 5-phosphate + D-Xylulose 5-phosphate. Reaction R01641 (Deval_2334), as in step 3 of module M00007.
(12) D-Ribose 5-phosphate <=> D-Ribulose 5-phosphate. Reaction R01056 (Deval_1713), as in step 5 of module M00007.
(13) From the product of step 11: D-Xylulose 5-phosphate <=> D-Ribulose 5-phosphate. Reaction R01529 (Deval_2335), as in step 4 of module M00007.
(14) D-Ribulose 5-phosphate <=> D-Ribulose 1,5-bisphosphate. Reaction R01523. No gene is listed for this step.

[Pentose phosphate pathway (Pentose phosphate cycle) (module M00004, partly present)]
(1) beta-D-Glucose 6-phosphate <=> D-Glucono-1,5-lactone 6-phosphate. Reaction R02736 or R10907. No gene is listed for this step.
(2) D-Glucono-1,5-lactone 6-phosphate <=> 6-Phospho-D-gluconate. D-Glucono-1,5-lactone 6-phosphate + H2O <=> 6-Phospho-D-gluconate (R02035, EC 3.1.1.31). Catalysed by 6-phosphogluconolactonase: Deval_2144.
(3) 6-Phospho-D-gluconate <=> D-Ribulose 5-phosphate. Reaction R01528 or R10221. No gene is listed for this step.
(4) D-Ribulose 5-phosphate <=> D-Xylulose 5-phosphate. Reaction R01529 (Deval_2335), as in step 4 of module M00007.
(5) From the product of step 3: D-Ribulose 5-phosphate <=> D-Ribose 5-phosphate. Reaction R01056 (Deval_1713), as in step 5 of module M00007.
(6) D-Ribose 5-phosphate + D-Xylulose 5-phosphate <=> Sedoheptulose 7-phosphate + D-Glyceraldehyde 3-phosphate. Reaction R01641 (Deval_2334), as in step 3 of module M00007.
(7) Sedoheptulose 7-phosphate + D-Glyceraldehyde 3-phosphate <=> D-Erythrose 4-phosphate + D-Fructose 6-phosphate. Reaction R08575 (Deval_1633), as in step 2 of module M00007.
(8) D-Erythrose 4-phosphate + D-Xylulose 5-phosphate <=> D-Fructose 6-phosphate + D-Glyceraldehyde 3-phosphate. Reaction R01067 (Deval_2334), as in step 1 of module M00007.
(9) D-Fructose 6-phosphate <=> alpha-D-Glucose 6-phosphate. alpha-D-Glucose 6-phosphate <=> D-Fructose 6-phosphate (R13199, EC 5.3.1.9). Catalysed by glucose-6-phosphate isomerase: Deval_2978.
(10) alpha-D-Glucose 6-phosphate <=> beta-D-Glucose 6-phosphate (R02739, EC 5.3.1.9). Catalysed by glucose-6-phosphate isomerase: Deval_2978.

[Formaldehyde assimilation, serine pathway (module M00346, partly present)]
(1) Glycine <=> L-Serine. 5,10-Methylenetetrahydrofolate + Glycine + H2O <=> Tetrahydrofolate + L-Serine (R00945, EC 2.1.2.1). Catalysed by glycine hydroxymethyltransferase: Deval_1111.
(2) L-Serine <=> Hydroxypyruvate. L-Serine + Glyoxylate <=> Hydroxypyruvate + Glycine (R00588, EC 2.6.1.45). Catalysed by alanine-glyoxylate transaminase / serine-glyoxylate transaminase / serine-pyruvate transaminase: Deval_2883.
(3) Hydroxypyruvate <=> D-Glycerate. D-Glycerate + NAD+ <=> Hydroxypyruvate + NADH + H+ (R01388, EC 1.1.1.29). Catalysed by glycerate dehydrogenase: Deval_1873.
(4) D-Glycerate <=> 2-Phospho-D-glycerate. D-Glycerate + ATP <=> 2-Phospho-D-glycerate + ADP (R08572, EC 2.7.1.165). Catalysed by glycerate 2-kinase: Deval_0706.
(5) 2-Phospho-D-glycerate <=> Phosphoenolpyruvate. 2-Phospho-D-glycerate <=> Phosphoenolpyruvate + H2O (R00658, EC 4.2.1.11). Catalysed by enolase 1/2/3: Deval_0292.
(6) Phosphoenolpyruvate <=> Oxaloacetate. Reaction R00345. No gene is listed for this step.
(7) Oxaloacetate <=> (S)-Malate. Reaction R00342. No gene is listed for this step.
(8) (S)-Malate <=> L-Malyl-CoA. Reaction R01256. No gene is listed for this step.
(9) L-Malyl-CoA <=> Glyoxylate. Reaction R00473. No gene is listed for this step.
(10) Glyoxylate <=> Glycine. Reaction R00588 (Deval_2883), as in step 2 of module M00346.

[Assimilatory sulfate reduction, sulfate => H2S (module M00176, partly present)]
(1) Sulfate <=> Adenylyl sulfate. Reaction R00529 (Deval_1193), as in step 1 of module M00596.
(2) Adenylyl sulfate <=> 3'-Phosphoadenylyl sulfate. ATP + Adenylyl sulfate <=> ADP + 3'-Phosphoadenylyl sulfate (R00509, EC 2.7.1.25). Catalysed by adenylylsulfate kinase: Deval_3173.
(3) 3'-Phosphoadenylyl sulfate <=> Sulfite. Thioredoxin + 3'-Phosphoadenylyl sulfate <=> Thioredoxin disulfide + Sulfite + Adenosine 3',5'-bisphosphate (R02021, EC 1.8.4.8). Catalysed by phosphoadenosine phosphosulfate reductase: Deval_1728.
(4) Sulfite <=> Hydrogen sulfide. Reaction R00858 or R00859. No gene is listed for this step.

[Further reactions]
Acetyl-CoA <=> Malonyl-CoA. ATP + Acetyl-CoA + HCO3- <=> ADP + Orthophosphate + Malonyl-CoA (R00742, EC 6.4.1.2). Catalysed by acetyl-CoA carboxylase carboxyl transferase subunit alpha: Deval_2071.
2-Hydroxymuconate <=> gamma-Oxalocrotonate (R03966, EC 5.3.2.6). Catalysed by 4-oxalocrotonate tautomerase: Deval_2240.
2-Hydroxy-5-methyl-cis,cis-muconate <=> 2-Oxo-5-methyl-cis-muconate (R05389, EC 5.3.2.6). Catalysed by 4-oxalocrotonate tautomerase: Deval_2240.
Oxaloacetate + Acetyl-CoA <=> Citrate. Citrate + CoA <=> Acetyl-CoA + H2O + Oxaloacetate (R00351, EC 2.3.3.3). Catalysed by citrate (Re)-synthase: Deval_0360.
Isocitrate <=> Oxalosuccinate. Isocitrate + NADP+ <=> Oxalosuccinate + NADPH + H+ (R01899, EC 1.1.1.42). Catalysed by isocitrate dehydrogenase: Deval_0435.
Oxalosuccinate <=> 2-Oxoglutarate. Oxalosuccinate <=> 2-Oxoglutarate + CO2 (R00268, EC 1.1.1.42). Catalysed by isocitrate dehydrogenase: Deval_0435.
2-Oxoglutarate <=> L-Glutamate. L-Glutamate + NADP+ + H2O <=> 2-Oxoglutarate + Ammonia + NADPH + H+ (R00248, EC 1.4.1.13). Catalysed by glutamate synthase (NADPH) large chain: Deval_3041; glutamate synthase (NADPH) small chain: Deval_1680, Deval_2283.
Phenylacetic acid <=> Phenylacetyl-CoA. ATP + Phenylacetic acid + CoA <=> AMP + Diphosphate + Phenylacetyl-CoA (R02539, EC 6.2.1.30). Catalysed by phenylacetate-CoA ligase: Deval_0447, Deval_1678.
CO2 <=> Formylmethanofuran. Formylmethanofuran + 2 Oxidized ferredoxin + H2O <=> Methanofuran + 2 Reduced ferredoxin + CO2 + 2 H+ (R03015, EC 1.2.7.12). Catalysed by formylmethanofuran dehydrogenase subunit E: Deval_0199.
Coenzyme M 7-mercaptoheptanoylthreonine-phosphate heterodisulfide <=> Coenzyme B + Coenzyme M. Coenzyme B + Coenzyme M + 2 Oxidized ferredoxin <=> Coenzyme M 7-mercaptoheptanoylthreonine-phosphate heterodisulfide + 2 Reduced ferredoxin + 2 H+ (R11931, EC 1.8.7.3). Catalysed by heterodisulfide reductase subunit A2: Deval_2223; heterodisulfide reductase subunit B2: Deval_2224; heterodisulfide reductase subunit C2: Deval_2225.
Coenzyme M 7-mercaptoheptanoylthreonine-phosphate heterodisulfide <=> Coenzyme B + Coenzyme M. Coenzyme B + Coenzyme M + 2 Coenzyme F420 + 2 Reduced ferredoxin + 2 H+ <=> Coenzyme M 7-mercaptoheptanoylthreonine-phosphate heterodisulfide + 2 Reduced coenzyme F420 + 2 Oxidized ferredoxin (R11928, EC 1.8.98.4). Catalysed by heterodisulfide reductase subunit A2: Deval_2223; heterodisulfide reductase subunit B2: Deval_2224; heterodisulfide reductase subunit C2: Deval_2225.
Coenzyme M 7-mercaptoheptanoylthreonine-phosphate heterodisulfide <=> Coenzyme B + Coenzyme M. Coenzyme B + Coenzyme M + 2 Reduced ferredoxin + 2 H+ <=> Coenzyme M 7-mercaptoheptanoylthreonine-phosphate heterodisulfide + 2 Oxidized ferredoxin + 2 Hydrogen (R11943, EC 1.8.98.5). Catalysed by heterodisulfide reductase subunit A2: Deval_2223; heterodisulfide reductase subunit B2: Deval_2224; heterodisulfide reductase subunit C2: Deval_2225.
Coenzyme M 7-mercaptoheptanoylthreonine-phosphate heterodisulfide <=> Coenzyme B + Coenzyme M. Coenzyme B + Coenzyme M + 2 Reduced ferredoxin + 2 CO2 + 2 H+ <=> Coenzyme M 7-mercaptoheptanoylthreonine-phosphate heterodisulfide + 2 Oxidized ferredoxin + 2 Formate (R11944, EC 1.8.98.6). Catalysed by heterodisulfide reductase subunit A2: Deval_2223; heterodisulfide reductase subunit B2: Deval_2224; heterodisulfide reductase subunit C2: Deval_2225.
Acetate <=> Acetyl-CoA. ATP + Acetate + CoA <=> AMP + Diphosphate + Acetyl-CoA (R00235, EC 6.2.1.1). Catalysed by acetyl-CoA synthetase: Deval_0689, Deval_2095, Deval_2742.
CO2 <=> CO. CO + H2O + 2 Oxidized ferredoxin <=> CO2 + 2 Reduced ferredoxin + 2 H+ (R07157, EC 1.2.7.4). Catalysed by anaerobic carbon-monoxide dehydrogenase iron sulfur subunit: Deval_2127; anaerobic carbon-monoxide dehydrogenase catalytic subunit: Deval_1949.
CO2 <=> Formate. Formate + NADP+ <=> CO2 + NADPH + H+ (R00134, EC 1.17.1.10). Catalysed by formate dehydrogenase (NADP+) beta subunit: Deval_1526.
10-Formyltetrahydrofolate <=> 5,10-Methenyltetrahydrofolate. 5,10-Methenyltetrahydrofolate + H2O <=> 10-Formyltetrahydrofolate + H+ (R01655, EC 3.5.4.9). Catalysed by methylenetetrahydrofolate dehydrogenase (NADP+) / methenyltetrahydrofolate cyclohydrolase: Deval_0293.
5,10-Methenyltetrahydrofolate <=> 5,10-Methylenetetrahydrofolate. 5,10-Methylenetetrahydrofolate + NADP+ <=> 5,10-Methenyltetrahydrofolate + NADPH (R01220, EC 1.5.1.5). Catalysed by methylenetetrahydrofolate dehydrogenase (NADP+) / methenyltetrahydrofolate cyclohydrolase: Deval_0293.
5,10-Methylenetetrahydrofolate <=> 5-Methyltetrahydrofolate. 5-Methyltetrahydrofolate + NAD+ <=> 5,10-Methylenetetrahydrofolate + NADH + H+ (R07168, EC 1.5.1.54). Catalysed by methylenetetrahydrofolate reductase (NADH): Deval_0922.
D-Glyceraldehyde <=> D-Glycerate. D-Glyceraldehyde + H2O + Oxidized ferredoxin <=> D-Glycerate + H+ + Reduced ferredoxin (R08571, EC 1.2.7.5). Catalysed by aldehyde:ferredoxin oxidoreductase: Deval_0631, Deval_1088.
L-Aspartate <=> 4-Phospho-L-aspartate. ATP + L-Aspartate <=> ADP + 4-Phospho-L-aspartate (R00480, EC 2.7.2.4). Catalysed by aspartate kinase: Deval_1394.
4-Phospho-L-aspartate <=> L-Aspartate 4-semialdehyde. L-Aspartate 4-semialdehyde + Orthophosphate + NADP+ <=> 4-Phospho-L-aspartate + NADPH + H+ (R02291, EC 1.2.1.11). Catalysed by aspartate-semialdehyde dehydrogenase: Deval_2816.
D-Fructose 6-phosphate <=> D-Fructose 1,6-bisphosphate. ATP + D-Fructose 6-phosphate <=> ADP + D-Fructose 1,6-bisphosphate (R00756, EC 2.7.1.11). Catalysed by 6-phosphofructokinase 1: Deval_1913.
(S)-Malate <=> Pyruvate + CO2. (S)-Malate + NADP+ <=> Pyruvate + CO2 + NADPH + H+ (R00216, EC 1.1.1.40). Catalysed by malate dehydrogenase (oxaloacetate-decarboxylating)(NADP+): Deval_0376.
Nitrite <=> Ammonia. Ammonia + 2 H2O + 6 Ferricytochrome c <=> Nitrite + 6 Ferrocytochrome c + 6 H+ (R05712, EC 1.7.2.2). Catalysed by nitrite reductase (cytochrome c-552): Nitrite reductase (cytochrome (Deval_0571); cytochrome c nitrite reductase small subunit: Deval_0570.
(Z)-But-2-ene-1,2,3-tricarboxylate <=> (2S,3R)-3-Hydroxybutane-1,2,3-tricarboxylate. (2S,3R)-3-Hydroxybutane-1,2,3-tricarboxylate <=> (Z)-But-2-ene-1,2,3-tricarboxylate + H2O (R04425, EC 4.2.1.99). Catalysed by aconitate hydratase A / 2-methylisocitrate dehydratase: Deval_0982.
Acetylene <=> Ethylene. Acetylene + Reduced ferredoxin + 2 H+ + ATP + H2O <=> Ethylene + Oxidized ferredoxin + ADP + Orthophosphate (R05496, EC 1.18.6.1). Catalysed by nitrogenase molybdenum-iron protein alpha chain: Deval_3106; nitrogenase iron protein NifH: Deval_3109; nitrogenase molybdenum-iron protein beta chain: Deval_3105.
Glycolate <=> Glyoxylate. Glycolate + Oxygen <=> Glyoxylate + Hydrogen peroxide (R00475, EC 1.1.3.15). Catalysed by glycolate dehydrogenase FAD-linked subunit: Deval_0759, Deval_2798; glycolate dehydrogenase iron-sulfur subunit: Deval_2799.
Glycolate <=> Glyoxylate. Glycolate + Acceptor <=> Glyoxylate + Reduced acceptor (R00476, EC 1.1.99.14). Catalysed by glycolate dehydrogenase FAD-linked subunit: Deval_0759, Deval_2798; glycolate dehydrogenase iron-sulfur subunit: Deval_2799.
Glycolate <=> Glyoxylate. Glycolate + NAD+ <=> Glyoxylate + NADH + H+ (R00717, EC 1.1.1.29). Catalysed by glycerate dehydrogenase: Deval_1873.
(S)-Malate <=> Glyoxylate. (S)-Malate + CoA <=> Acetyl-CoA + H2O + Glyoxylate (R00472, EC 2.3.3.9). Catalysed by malate synthase: Deval_0645.
Pyruvate <=> Phosphoenolpyruvate. ATP + Pyruvate <=> ADP + Phosphoenolpyruvate (R00200, EC 2.7.1.40). Catalysed by pyruvate kinase: Deval_2319.
Pyruvate <=> Acetyl-CoA. Pyruvate + CoA + NAD+ <=> Acetyl-CoA + CO2 + NADH + H+ (R00209, EC 1.2.1.104). Catalysed by dihydrolipoyl dehydrogenase: Deval_1864.
L-Glutamate <=> L-Glutamine. 2 L-Glutamate + NADP+ <=> L-Glutamine + 2-Oxoglutarate + NADPH + H+ (R00114, EC 1.4.1.13). Catalysed by glutamate synthase (NADPH) large chain: Deval_3041; glutamate synthase (NADPH) small chain: Deval_1680, Deval_2283.
L-Glutamate <=> 2-Oxoglutarate. L-Glutamate + NAD+ + H2O <=> 2-Oxoglutarate + Ammonia + NADH + H+ (R00243, EC 1.4.1.2). Catalysed by glutamate dehydrogenase: Deval_0890.
2-Oxoglutarate <=> Succinyl-CoA. 2-Oxoglutarate + CoA + NAD+ <=> Succinyl-CoA + CO2 + NADH + H+ (R08549, EC 1.2.1.105). Catalysed by dihydrolipoyl dehydrogenase: Deval_1864.
L-Glutamate <=> L-Glutamyl-tRNA(Glu). tRNA(Glu) + L-Glutamate + ATP <=> L-Glutamyl-tRNA(Glu) + Diphosphate + AMP (R05578, EC 6.1.1.17). Catalysed by glutamyl-tRNA synthetase: Deval_1601, Deval_2353.
L-Glutamyl-tRNA(Glu) <=> (S)-4-Amino-5-oxopentanoate. L-Glutamyl-tRNA(Glu) + NADPH + H+ <=> (S)-4-Amino-5-oxopentanoate + tRNA(Glu) + NADP+ (R04109, EC 1.2.1.70). Catalysed by glutamyl-tRNA reductase: Deval_1830.
(S)-4-Amino-5-oxopentanoate <=> 5-Aminolevulinate. 5-Aminolevulinate <=> (S)-4-Amino-5-oxopentanoate (R02272, EC 5.4.3.8). Catalysed by glutamate-1-semialdehyde 2,1-aminomutase: Deval_2925.
5-Aminolevulinate <=> Porphobilinogen. 2 5-Aminolevulinate <=> Porphobilinogen + 2 H2O (R00036, EC 4.2.1.24). Catalysed by porphobilinogen synthase: Deval_0786.
Porphobilinogen <=> Hydroxymethylbilane. 4 Porphobilinogen + H2O <=> Hydroxymethylbilane + 4 Ammonia (R00084, EC 2.5.1.61). Catalysed by hydroxymethylbilane synthase: Deval_1416.
Hydroxymethylbilane <=> Uroporphyrinogen III. Hydroxymethylbilane <=> Uroporphyrinogen III + H2O (R03165, EC 4.2.1.75). Catalysed by uroporphyrinogen III methyltransferase / synthase: Deval_0675.
Uroporphyrinogen III <=> Precorrin 2. 2 S-Adenosyl-L-methionine + Uroporphyrinogen III <=> 2 S-Adenosyl-L-homocysteine + Precorrin 2 (R03194, EC 2.1.1.107). Catalysed by uroporphyrinogen III methyltransferase / synthase: Deval_0675.
3-Phospho-D-glycerate <=> 3-Phosphonooxypyruvate. 3-Phospho-D-glycerate + NAD+ <=> 3-Phosphonooxypyruvate + NADH + H+ (R01513, EC 1.1.1.95). Catalysed by D-3-phosphoglycerate dehydrogenase / 2-oxoglutarate reductase: Deval_0306.
D-Ribose 5-phosphate <=> 5-Phospho-alpha-D-ribose 1-diphosphate. ATP + D-Ribose 5-phosphate <=> AMP + 5-Phospho-alpha-D-ribose 1-diphosphate (R01049, EC 2.7.6.1). Catalysed by ribose-phosphate pyrophosphokinase: Deval_1719.
L-Serine <=> O-Acetyl-L-serine. L-Serine + Acetyl-CoA <=> O-Acetyl-L-serine + CoA (R00586, EC 2.3.1.30). Catalysed by serine O-acetyltransferase: Deval_0608.
Hydrogen sulfide + O-Acetyl-L-serine <=> Acetate + L-Cysteine. O-Acetyl-L-serine + Hydrogen sulfide <=> L-Cysteine + Acetate (R00897, EC 2.5.1.47). Catalysed by cysteine synthase: Deval_0609.
L-Serine <=> 5,10-Methylenetetrahydromethanopterin. L-Serine + 5,6,7,8-Tetrahydromethanopterin <=> 5,10-Methylenetetrahydromethanopterin + Glycine + H2O (R09099, EC 2.1.2.1). Catalysed by glycine hydroxymethyltransferase: Deval_1111.
2-Phospho-D-glycerate <=> 3-Phospho-D-glycerate (R01518, EC 5.4.2.11, 5.4.2.12). Catalysed by 2,3-bisphosphoglycerate-dependent phosphoglycerate mutase: Deval_2711; 2,3-bisphosphoglycerate-independent phosphoglycerate mutase: Deval_1675; 2,3-bisphosphoglycerate-independent phosphoglycerate mutase: Deval_0819.
alpha-D-Glucose 6-phosphate <=> beta-D-Fructose 6-phosphate (R02740, EC 5.3.1.9). Catalysed by glucose-6-phosphate isomerase: Deval_2978.
4-Hydroxybenzoate <=> Phenol. 4-Hydroxybenzoate <=> Phenol + CO2 (R01238, EC 4.1.1.61). Catalysed by flavin prenyltransferase: Deval_3056.
Formate <=> CO2. Formate + NAD+ <=> H+ + CO2 + NADH (R00519, EC 1.17.1.9). Catalysed by formate dehydrogenase major subunit: Deval_0538, Deval_0539, Deval_2288, Deval_2598; formate dehydrogenase iron-sulfur subunit: Deval_0493, Deval_0540, Deval_2287, Deval_2597.
Formylmethanofuran <=> Formate. Formylmethanofuran + H2O <=> Formate + Methanofuran (R08060, EC 1.2.7.12). Catalysed by formylmethanofuran dehydrogenase subunit E: Deval_0199.
L-Aspartate 4-semialdehyde <=> (2S,4S)-4-Hydroxy-2,3,4,5-tetrahydrodipicolinate. L-Aspartate 4-semialdehyde + Pyruvate <=> (2S,4S)-4-Hydroxy-2,3,4,5-tetrahydrodipicolinate + H2O (R10147, EC 4.3.3.7). Catalysed by 4-hydroxy-tetrahydrodipicolinate synthase: Deval_1439.
Ammonia <=> L-Glutamine. ATP + L-Glutamate + Ammonia <=> ADP + Orthophosphate + L-Glutamine (R00253, EC 6.3.1.2). Catalysed by glutamine synthetase: Deval_0030, Deval_1159.
3'-Phosphoadenylyl sulfate <=> Adenylyl sulfate. 3'-Phosphoadenylyl sulfate + H2O <=> Adenylyl sulfate + Orthophosphate (R00508, EC 3.1.3.7). Catalysed by bifunctional oligoribonuclease and PAP phosphatase NrnA: Deval_0464.
Hydrogen sulfide <=> Polysulfide. n Hydrogen sulfide + n Quinone <=> Polysulfide + n Hydroquinone (R10152, EC 1.8.5.4). Catalysed by sulfide:quinone oxidoreductase: Deval_1346.
Nitrogen <=> Ammonia. 16 ATP + Nitrogen + 8 Reduced ferredoxin + 8 H+ + 16 H2O <=> 16 Orthophosphate + 16 ADP + 8 Oxidized ferredoxin + 2 Ammonia + Hydrogen (R05185, EC 1.18.6.1). Catalysed by nitrogenase molybdenum-iron protein alpha chain: Deval_3106; nitrogenase iron protein NifH: Deval_3109; nitrogenase molybdenum-iron protein beta chain: Deval_3105.
Thiosulfate <=> Hydrogen sulfide. Thiosulfate + Menaquinol <=> Sulfite + Hydrogen sulfide + Menaquinone (R10149, EC 1.8.5.5). Catalysed by thiosulfate reductase / polysulfide reductase chain A: Deval_0198; thiosulfate reductase electron transport protein: Deval_0630.
D-Glucose 1-phosphate <=> UDP-glucose. UTP + D-Glucose 1-phosphate <=> Diphosphate + UDP-glucose (R00289, EC 2.7.7.9). Catalysed by UTP--glucose-1-phosphate uridylyltransferase: Deval_1182, Deval_2152.
UDP-glucose <=> UDP-glucuronate. UDP-glucose + H2O + 2 NAD+ <=> UDP-glucuronate + 2 NADH + 2 H+ (R00286, EC 1.1.1.22). Catalysed by UDPglucose 6-dehydrogenase: Deval_1400.
Trithionate <=> HSO3-. Trithionate + HO- + NAD+ + 2 H2O <=> 3 HSO3- + NADH + H+ (R00295, EC 1.8.1.22). Catalysed by dissimilatory sulfite reductase alpha subunit: Deval_0364; dissimilatory sulfite reductase beta subunit: Deval_0365.
Ethanol <=> Acetaldehyde. Ethanol + NAD+ <=> Acetaldehyde + NADH + H+ (R00754, EC 1.1.1.1). Catalysed by alcohol dehydrogenase: Deval_2217, Deval_2665, Deval_2684; alcohol dehydrogenase: Deval_2226.
D-Fructose 1-phosphate <=> Glycerone phosphate. D-Fructose 1-phosphate <=> Glycerone phosphate + D-Glyceraldehyde (R02568, EC 4.1.2.13). Catalysed by fructose-bisphosphate aldolase, class II: Deval_1992; fructose-bisphosphate aldolase / 2-amino-3,7-dideoxy-D-threo-hept-6-ulosonate synthase: Deval_0421.
beta-D-Glucose <=> beta-D-Glucose 6-phosphate. ATP + beta-D-Glucose <=> ADP + beta-D-Glucose 6-phosphate (R01600, EC 2.7.1.2). Catalysed by glucokinase: Deval_0954.
alpha-D-Glucose <=> alpha-D-Glucose 6-phosphate. ATP + alpha-D-Glucose <=> ADP + alpha-D-Glucose 6-phosphate (R01786, EC 2.7.1.2). Catalysed by glucokinase: Deval_0954.
D-Glucose 1-phosphate <=> alpha-D-Glucose 6-phosphate (R00959, EC 5.4.2.2). Catalysed by phosphoglucomutase: Deval_1859; phosphomannomutase / phosphoglucomutase: Deval_0629.
Benzoyl phosphate <=> Benzoate. Benzoyl phosphate + H2O <=> Benzoate + Orthophosphate (R01421, EC 3.6.1.7). Catalysed by acylphosphatase: Deval_1100.
O-Phospho-L-homoserine <=> L-Threonine. O-Phospho-L-homoserine + H2O <=> L-Threonine + Orthophosphate (R01466, EC 4.2.3.1). Catalysed by threonine synthase: Deval_2967.
L-Threonine <=> Glycine. L-Threonine <=> Glycine + Acetaldehyde (R00751, EC 4.1.2.48). Catalysed by threonine aldolase: Deval_1429.
L-Homoserine <=> L-Aspartate 4-semialdehyde. L-Homoserine + NAD+ <=> L-Aspartate 4-semialdehyde + NADH + H+ (R01773, EC 1.1.1.3). Catalysed by homoserine dehydrogenase: Deval_0820.
L-Homoserine <=> L-Aspartate 4-semialdehyde. L-Homoserine + NADP+ <=> L-Aspartate 4-semialdehyde + NADPH + H+ (R01775, EC 1.1.1.3). Catalysed by homoserine dehydrogenase: Deval_0820.
(S)-Lactate <=> Pyruvate. (S)-Lactate + NAD+ <=> Pyruvate + NADH + H+ (R00703, EC 1.1.1.27). Catalysed by L-lactate dehydrogenase: Deval_0552.
N-Succinyl-LL-2,6-diaminoheptanedioate <=> LL-2,6-Diaminoheptanedioate. N-Succinyl-LL-2,6-diaminoheptanedioate + H2O <=> Succinate + LL-2,6-Diaminoheptanedioate (R02734, EC 3.5.1.18). Catalysed by succinyl-diaminopimelate desuccinylase: Deval_1476.
LL-2,6-Diaminoheptanedioate <=> meso-2,6-Diaminoheptanedioate (R02735, EC 5.1.1.7). Catalysed by diaminopimelate epimerase: Deval_1440.
meso-2,6-Diaminoheptanedioate <=> L-Lysine. meso-2,6-Diaminoheptanedioate <=> L-Lysine + CO2 (R00451, EC 4.1.1.20). Catalysed by diaminopimelate decarboxylase: Deval_1644, Deval_2368.
L-Fuculose 1-phosphate <=> (S)-Lactaldehyde + Glycerone phosphate. L-Fuculose 1-phosphate <=> Glycerone phosphate + (S)-Lactaldehyde (R02262, EC 4.1.2.17). Catalysed by L-fuculose-phosphate aldolase: Deval_0182.
D-Allose 6-phosphate <=> D-Allulose 6-phosphate (R09030, EC 5.3.1.6). Catalysed by ribose 5-phosphate isomerase B: Deval_1713.
2,3,4,5-Tetrahydrodipicolinate <=> (2S,4S)-4-Hydroxy-2,3,4,5-tetrahydrodipicolinate. 2,3,4,5-Tetrahydrodipicolinate + NAD+ + H2O <=> (2S,4S)-4-Hydroxy-2,3,4,5-tetrahydrodipicolinate + NADH + H+ (R04198, EC 1.17.1.8). Catalysed by 4-hydroxy-tetrahydrodipicolinate reductase: Deval_1684.
2,3,4,5-Tetrahydrodipicolinate <=> (2S,4S)-4-Hydroxy-2,3,4,5-tetrahydrodipicolinate. 2,3,4,5-Tetrahydrodipicolinate + NADP+ + H2O <=> (2S,4S)-4-Hydroxy-2,3,4,5-tetrahydrodipicolinate + NADPH + H+ (R04199, EC 1.17.1.8). Catalysed by 4-hydroxy-tetrahydrodipicolinate reductase: Deval_1684.
N-Succinyl-LL-2,6-diaminoheptanedioate <=> N-Succinyl-2-L-amino-6-oxoheptanedioate. N-Succinyl-LL-2,6-diaminoheptanedioate + 2-Oxoglutarate <=> N-Succinyl-2-L-amino-6-oxoheptanedioate + L-Glutamate (R04475, EC 2.6.1.17). Catalysed by acetylornithine/N-succinyldiaminopimelate aminotransferase: Deval_2174.
trans-3-Chloro-2-propene-1-ol <=> trans-3-Chloroallyl aldehyde. trans-3-Chloro-2-propene-1-ol + NAD+ <=> trans-3-Chloroallyl aldehyde + NADH + H+ (R05233, EC 1.1.1.1). Catalysed by alcohol dehydrogenase: Deval_2217, Deval_2665, Deval_2684; alcohol dehydrogenase: Deval_2226.
cis-3-Chloro-2-propene-1-ol <=> cis-3-Chloroallyl aldehyde. cis-3-Chloro-2-propene-1-ol + NAD+ <=> cis-3-Chloroallyl aldehyde + NADH + H+ (R05234, EC 1.1.1.1). Catalysed by alcohol dehydrogenase: Deval_2217, Deval_2665, Deval_2684; alcohol dehydrogenase: Deval_2226.
1-Hydroxymethylnaphthalene <=> 1-Naphthaldehyde. 1-Hydroxymethylnaphthalene + NAD+ <=> 1-Naphthaldehyde + NADH + H+ (R06917, EC 1.1.1.1). Catalysed by alcohol dehydrogenase: Deval_2217, Deval_2665, Deval_2684; alcohol dehydrogenase: Deval_2226.
(2-Naphthyl)methanol <=> 2-Naphthaldehyde. (2-Naphthyl)methanol + NAD+ <=> 2-Naphthaldehyde + NADH + H+ (R06927, EC 1.1.1.1). Catalysed by alcohol dehydrogenase: Deval_2217, Deval_2665, Deval_2684; alcohol dehydrogenase: Deval_2226.
2,4-Diamino-6-nitrotoluene <=> 2,4-Diamino-6-hydroxylaminotoluene (R08034, EC 1.12.99.6, 1.2.7.4). Catalysed by anaerobic carbon-monoxide dehydrogenase iron sulfur subunit: Deval_2127; anaerobic carbon-monoxide dehydrogenase catalytic subunit: Deval_1949; hydrogenase large subunit: Deval_1391; hydrogenase small subunit: Deval_1392.
2,4-Diamino-6-hydroxylaminotoluene <=> 2,4,6-Triaminotoluene (R08035, EC 1.8.1.22). Catalysed by dissimilatory sulfite reductase alpha subunit: Deval_0364; dissimilatory sulfite reductase beta subunit: Deval_0365.

[Modules complete in this genome]
Pentose phosphate pathway, non-oxidative phase, fructose-6P => ribose-5P (M00007)
Phosphate acetyltransferase-acetate kinase pathway, acetyl-CoA => acetate (M00579)
Dissimilatory sulfate reduction, sulfate => H2S (M00596)
Nitrogen fixation, nitrogen => ammonia (M00175)

[Related pathways]
Glycolysis / Gluconeogenesis; Citrate cycle (TCA cycle); Pentose phosphate pathway; Fructose and mannose metabolism; Ascorbate and aldarate metabolism; Purine metabolism; Glycine, serine and threonine metabolism; Lysine biosynthesis; Lysine degradation; Tyrosine metabolism; Phenylalanine metabolism; Inositol phosphate metabolism; Pyruvate metabolism; Chloroalkane and chloroalkene degradation; Naphthalene degradation; Aminobenzoate degradation; Glyoxylate and dicarboxylate metabolism; Nitrotoluene degradation; Methane metabolism; Vitamin B6 metabolism; Nicotinate and nicotinamide metabolism; Nitrogen metabolism; Sulfur metabolism
